Nucleotide Salvage Pathway in an organism or community that the file does not name
Subsystem of SRR9206456.asm1 (Gibbons-Lab/2021_microbiome_course_data), a genome-scale metabolic model of an organism or community that the file does not name. It holds 102 reactions and 45 genes.
The model file names no subsystems; reactions are grouped by the subsystem or pathway that their identifiers have in BiGG, VMH, KEGG or MetaCyc, so a group may be only a fragment of its pathway.

1. 3'-nucleotidase (UMP) (periplasm) (3NTD2pp), EC 3.1.3.6
   3 UMP + H2O -> Phosphate + Uridine  (periplasm)
   Genes: k141_91_29

2. 3'-nucleotidase (CMP) (periplasm) (3NTD4pp), EC 3.1.3.6
   3 CMP + H2O -> Cytidine + Phosphate  (periplasm)
   Genes: k141_69_6 or k141_91_29

3. 3'-nucleotidase (AMP) (periplasm) (3NTD7pp), EC 3.1.3.6
   3 AMP + H2O -> Adenosine + Phosphate  (periplasm)
   Genes: k141_69_6 or k141_91_29

4. 3'-nucleotidase (GMP) (periplasm) (3NTD9pp), EC 3.1.3.6
   Guanosine 3 phosphate + H2O -> Guanosine + Phosphate  (periplasm)
   Genes: k141_91_29

5. Adenylate kinase (ADK1), EC 2.7.4.3
   AMP + ATP <-> 2 ADP  (cytosol)
   Genes: k141_61_23

6. Adentylate kinase (GTP) (ADK3), EC 2.7.4.10, 2.7.4.4
   AMP + GTP <-> ADP + GDP  (cytosol)
   Genes: k141_61_23 or k141_84_162

7. ADPribose diphosphatase (ADPRDP), EC 3.6.1.13
   ADPribose + H2O -> AMP + 2 H+ + Alpha-D-Ribose 5-phosphate  (cytosol)
   Genes: k141_28_2 or k141_38_16

8. Ap4A synthetase (AP4AS), EC 2.7.7
   2 ATP + H+ -> P1,P4-Bis(5'-adenosyl) tetraphosphate + Diphosphate  (cytosol)
   Genes: k141_76_93

9. Ap4A hydrolase (AP4AH), EC 3.6.1.41
   P1,P4-Bis(5'-adenosyl) tetraphosphate + H2O -> 2 ADP + 2 H+  (cytosol)

10. ATP amine hydrolysis (spontaneous) (ATPHs), EC 3.5.4.17, 3.5.4.18
   ATP + H2O + H+ -> ITP + Ammonium  (cytosol)
   Genes: none (spontaneous)

11. Adentylate kinase (ITP) (ADK4)
   AMP + ITP <-> ADP + IDP  (cytosol)
   Genes: k141_61_23

12. Nucleoside-triphosphatase (ITP) (NTP10), EC 3.6.1.5
   H2O + ITP -> H+ + IDP + Phosphate  (cytosol)
   Genes: k141_49_168

13. Nucleoside triphosphate pyrophosphorylase (itp) (NTPP9), EC 3.6.1.-, 3.6.1.8, 3.6.1.9
   H2O + ITP -> H+ + IMP + Diphosphate  (cytosol)
   Genes: k141_52_37 or k141_84_63

14. 5'-nucleotidase (IMP) (NTD11), EC 3.1.3.5, 3.1.3.99
   H2O + IMP -> Inosine + Phosphate  (cytosol)
   Genes: k141_69_6

15. Purine-nucleoside phosphorylase (Inosine) (PUNP5), EC 2.4.2.1, 2.4.2.15
   Inosine + Phosphate <-> Hypoxanthine + Alpha-D-Ribose 1-phosphate  (cytosol)
   Genes: k141_40_24 or k141_84_23

16. Hypoxanthine phosphoribosyltransferase (Hypoxanthine) (HXPRT), EC 2.4.2.8
   Hypoxanthine + 5-Phospho-alpha-D-ribose 1-diphosphate -> IMP + Diphosphate  (cytosol)
   Genes: k141_39_37

17. Purine-nucleoside phosphorylase (Deoxyinosine) (PUNP6), EC 2.4.2.1, 2.4.2.4
   Deoxyinosine + Phosphate <-> 2-Deoxy-D-ribose 1-phosphate + Hypoxanthine  (cytosol)
   Genes: k141_40_24 or k141_84_23

18. Deoxyuridine phosphorylase (DURIPP), EC 2.4.2.1, 2.4.2.2, 2.4.2.3, 2.4.2.4
   Deoxyuridine + Phosphate <-> 2-Deoxy-D-ribose 1-phosphate + Uracil  (cytosol)
   Genes: k141_40_24 or k141_84_23

19. Purine-nucleoside phosphorylase (Deoxyadenosine) (PUNP2), EC 2.4.2.1
   Deoxyadenosine + Phosphate <-> 2-Deoxy-D-ribose 1-phosphate + Adenine  (cytosol)
   Genes: k141_40_24 or k141_84_23

20. Purine-nucleoside phosphorylase (Deoxyguanosine) (PUNP4), EC 2.4.2.1, 2.4.2.4
   Deoxyguanosine + Phosphate <-> 2-Deoxy-D-ribose 1-phosphate + Guanine  (cytosol)
   Genes: k141_40_24 or k141_84_23

21. Thymidine phosphorylase (TMDPP), EC 2.4.2.2, 2.4.2.4
   Phosphate + Thymidine <-> 2-Deoxy-D-ribose 1-phosphate + Thymine  (cytosol)
   Genes: k141_40_24

22. Guanine deaminase (GUAD), EC 3.5.4.3
   Guanine + H2O + H+ -> Ammonium + Xanthine  (cytosol)
   Genes: k141_75_7

23. Purine-nucleoside phosphorylase (Xanthosine) (PUNP7), EC 2.4.2.-, 2.4.2.1
   Phosphate + Xanthosine <-> Alpha-D-Ribose 1-phosphate + Xanthine  (cytosol)
   Genes: k141_40_24 or k141_84_23

24. Purine-nucleoside phosphorylase (Adenosine) (PUNP1), EC 2.4.2.1
   Adenosine + Phosphate <-> Adenine + Alpha-D-Ribose 1-phosphate  (cytosol)
   Genes: k141_40_24 or k141_84_23

25. Adenine phosphoribosyltransferase (ADPT), EC 2.4.2.7, 2.4.2.8
   Adenine + 5-Phospho-alpha-D-ribose 1-diphosphate -> AMP + Diphosphate  (cytosol)
   Genes: k141_39_37 or k141_81_4

26. Purine-nucleoside phosphorylase (Guanosine) (PUNP3), EC 2.4.2.1, 2.4.2.15
   Guanosine + Phosphate <-> Guanine + Alpha-D-Ribose 1-phosphate  (cytosol)
   Genes: k141_40_24 or k141_84_23

27. Guanine phosphoribosyltransferase (GUAPRT), EC 2.4.2.22, 2.4.2.7, 2.4.2.8
   Guanine + 5-Phospho-alpha-D-ribose 1-diphosphate -> GMP + Diphosphate  (cytosol)
   Genes: k141_39_37 or k141_81_4

28. Guanylate kinase (GMP:ATP) (GK1), EC 2.7.4.8
   ATP + GMP <-> ADP + GDP  (cytosol)
   Genes: k141_29_7 or k141_84_162

29. 5'-nucleotidase (GMP) (NTD9), EC 3.1.3.5
   GMP + H2O -> Guanosine + Phosphate  (cytosol)
   Genes: k141_61_30 or k141_69_6

30. Pyrimidine-nucleoside phosphorylase (uracil) (PYNP2r), EC 2.4.2.2, 2.4.2.3
   Phosphate + Uridine <-> Alpha-D-Ribose 1-phosphate + Uracil  (cytosol)
   Genes: k141_84_23

31. Uracil phosphoribosyltransferase (UPPRT), EC 2.4.2.9
   5-Phospho-alpha-D-ribose 1-diphosphate + Uracil -> Diphosphate + UMP  (cytosol)
   Genes: k141_49_282

32. 5'-nucleotidase (UMP) (NTD2), EC 3.1.3.5
   H2O + UMP -> Phosphate + Uridine  (cytosol)
   Genes: k141_61_30 or k141_69_6

33. Uridine kinase  ATPUridine (URIK1), EC 2.7.1.213, 2.7.1.48
   ATP + Uridine -> ADP + H+ + UMP  (cytosol)
   Genes: k141_60_32 or k141_61_31

34. UMP kinase (UMPK), EC 2.7.4.14, 2.7.4.22, 2.7.4.4
   ATP + UMP <-> ADP + UDP  (cytosol)
   Genes: k141_40_13 or k141_49_154 or k141_49_269 or k141_61_23 or (k141_49_154 and k141_49_269)

35. Uridine kinase (GTP:Uridine) (URIK2), EC 2.7.1.48
   GTP + Uridine -> GDP + H+ + UMP  (cytosol)
   Genes: k141_60_32 or k141_61_31

36. Xanthine phosphoribosyltransferase (XPPT), EC 2.4.2.22, 2.4.2.8
   5-Phospho-alpha-D-ribose 1-diphosphate + Xanthine -> Diphosphate + Xanthosine 5'-phosphate  (cytosol)
   Genes: k141_39_37

37. 5'-nucleotidase (XMP) (NTD10), EC 3.1.3.5
   H2O + Xanthosine 5'-phosphate -> Phosphate + Xanthosine  (cytosol)
   Genes: k141_61_30 or k141_69_6

38. Cytosine deaminase (CSND), EC 3.5.4.1
   Cytosine + H2O + H+ -> Ammonium + Uracil  (cytosol)
   Genes: k141_37_36

39. Cytidylate kinase (CMP) (CYTK1), EC 2.7.4.14, 2.7.4.25
   ATP + CMP <-> ADP + CDP  (cytosol)
   Genes: k141_40_13 or k141_49_269

40. Nucleoside-diphosphate kinase (ATP:CDP) (NDPK3), EC 2.7.4.6
   ATP + CDP <-> ADP + CTP  (cytosol)
   Genes: k141_61_23

41. Nucleoside-triphosphatase (CTP) (NTP5), EC 3.6.1.15, 3.6.1.5
   CTP + H2O -> CDP + H+ + Phosphate  (cytosol)
   Genes: k141_49_168

42. Pyruvate kinase(4) (PYK4), EC 2.7.1.40
   CDP + H+ + Phosphoenolpyruvate -> CTP + Pyruvate  (cytosol)
   Genes: k141_39_32

43. Nucleoside triphosphate pyrophosphorylase (ctp) (NTPP4), EC 3.6.1.65, 3.6.1.8, 3.6.1.9
   CTP + H2O -> CMP + H+ + Diphosphate  (cytosol)
   Genes: k141_84_63 or k141_86_78

44. Ribonucleoside triphosphate reductase  CTP (RNTR3), EC 1.17.4.2
   CTP + Reduced thioredoxin -> DCTP + H2O + Oxidized thioredoxin  (cytosol)
   Genes: k141_45_45 or k141_84_36

45. DCTP deaminase (DCTPD), EC 3.5.4.13
   DCTP + H2O + H+ -> DUTP + Ammonium  (cytosol)
   Genes: k141_40_27

46. DUTP diphosphatase (DUTPDP), EC 3.6.1.-, 3.6.1.23, 3.6.1.9
   DUTP + H2O -> DUMP + H+ + Diphosphate  (cytosol)
   Genes: k141_52_37 or k141_84_63 or k141_86_78

47. 5'-nucleotidase (dUMP) (NTD1), EC 3.1.3.5, 3.1.3.89
   DUMP + H2O -> Deoxyuridine + Phosphate  (cytosol)
   Genes: k141_61_30 or k141_69_6

48. Deoxyuridine kinase (ATP:Deoxyuridine) (DURIK1), EC 2.7.1.145, 2.7.1.21
   ATP + Deoxyuridine -> ADP + DUMP + H+  (cytosol)
   Genes: k141_49_214

49. Thymidylate synthase (TMDS), EC 2.1.1.45
   DUMP + 5,10-Methylenetetrahydrofolate -> 7,8-Dihydrofolate + DTMP  (cytosol)
   Genes: k141_55_122

50. DTMP kinase (DTMPK), EC 2.7.4.12, 2.7.4.13, 2.7.4.9
   ATP + DTMP <-> ADP + DTDP  (cytosol)
   Genes: k141_29_7

51. Nucleoside-diphosphate kinase (ATP:dTDP) (NDPK4), EC 2.7.4.6
   ATP + DTDP <-> ADP + DTTP  (cytosol)
   Genes: k141_61_23

52. Nucleoside triphosphate pyrophosphorylase (dttp) (NTPP7), EC 3.6.1.19, 3.6.1.9
   DTTP + H2O -> DTMP + H+ + Diphosphate  (cytosol)
   Genes: k141_69_52 or k141_84_63 or k141_86_78

53. 5'-nucleotidase (dTMP) (NTD5), EC 3.1.3.35, 3.1.3.5, 3.1.3.89
   DTMP + H2O -> Phosphate + Thymidine  (cytosol)
   Genes: k141_61_30 or k141_69_6

54. Thymidine kinase (ATP:thymidine) (TMDK1), EC 2.7.1.145, 2.7.1.21
   ATP + Thymidine -> ADP + DTMP + H+  (cytosol)
   Genes: k141_29_7 or k141_49_214

55. Uridylate kinase (dUMP) (URIDK2r), EC 2.7.4.13, 2.7.4.4, 2.7.4.9
   ATP + DUMP <-> ADP + DUDP  (cytosol)
   Genes: k141_29_7 or k141_49_154 or k141_49_269 or k141_61_23

56. Nucleoside-diphosphate kinase (ATP:dUDP) (NDPK6), EC 2.7.4.6
   ATP + DUDP <-> ADP + DUTP  (cytosol)
   Genes: k141_61_23

57. Nucleoside-diphosphate kinase (ATP:dCDP) (NDPK7), EC 2.7.4.6
   ATP + DCDP <-> ADP + DCTP  (cytosol)
   Genes: k141_61_23

58. Nucleoside triphosphate pyrophosphorylase (dctp) (NTPP3), EC 3.6.1.12, 3.6.1.65, 3.6.1.9
   DCTP + H2O -> DCMP + H+ + Diphosphate  (cytosol)
   Genes: k141_84_63 or k141_86_78

59. Cytidylate kinase (dCMP) (CYTK2), EC 2.7.4.13, 2.7.4.14, 2.7.4.25
   ATP + DCMP <-> ADP + DCDP  (cytosol)
   Genes: k141_49_269

60. 5'-nucleotidase (dCMP) (NTD3), EC 3.1.3.5, 3.1.3.89
   DCMP + H2O -> Deoxycytidine + Phosphate  (cytosol)
   Genes: k141_61_30 or k141_69_6

61. Deoxycytidine deaminase (DCYTD), EC 3.5.4.5
   Deoxycytidine + H2O + H+ -> Deoxyuridine + Ammonium  (cytosol)
   Genes: k141_40_27

62. Ribonucleoside-diphosphate reductase (CDP) (RNDR3), EC 1.17.4.1
   CDP + Reduced thioredoxin -> DCDP + H2O + Oxidized thioredoxin  (cytosol)
   Genes: k141_45_45 or k141_49_29 or k141_52_13 or k141_84_36 or (k141_49_29 and k141_84_36)

63. Diguanylate cyclase (DGUNC)
   2 GTP -> Cyclic diguanosine monophosphate + 2 Diphosphate  (cytosol)
   Genes: k141_32_41 or k141_48_48 or k141_49_245

64. GTP diphosphohydrolase (GTPH1), EC 3.6.1.5
   GTP + 2 H2O -> GMP + 2 H+ + 2 Phosphate  (cytosol)
   Genes: k141_35_28

65. GTP amine hydrolysis (spontaneous) (GTPHs)
   GTP + H2O + H+ -> Ammonium + XTP  (cytosol)
   Genes: none (spontaneous)

66. Nucleoside triphosphate pyrophosphorylase (xtp) (NTPP11), EC 3.6.1.-, 3.6.1.66
   H2O + XTP -> H+ + Diphosphate + Xanthosine 5'-phosphate  (cytosol)
   Genes: k141_52_37 or k141_84_63

67. Linear diguanylate phosphodiesterase (LDGUNPD)
   5-Phosphoguanylyl(3->5)guanosine + H2O -> 2 GMP + H+  (cytosol)

68. Nucleoside-diphosphate kinase (ATP:GDP) (NDPK1), EC 2.7.4.6
   ATP + GDP <-> ADP + GTP  (cytosol)
   Genes: k141_61_23

69. Nucleoside-diphosphate kinase (ATP:UDP) (NDPK2), EC 2.7.4.6
   ATP + UDP <-> ADP + UTP  (cytosol)
   Genes: k141_61_23

70. Nucleoside triphosphate pyrophosphorylase (utp) (NTPP8), EC 3.6.1.8, 3.6.1.9
   H2O + UTP -> H+ + Diphosphate + UMP  (cytosol)
   Genes: k141_52_37 or k141_69_52 or k141_84_63

71. Ribonucleoside triphosphate reductase  UTP (RNTR4), EC 1.17.4.2
   Reduced thioredoxin + UTP -> DUTP + H2O + Oxidized thioredoxin  (cytosol)
   Genes: k141_45_45 or k141_84_36

72. Nicotinate-nucleotide adenylyltransferase (NNATr), EC 2.7.7.1, 2.7.7.18
   ATP + H+ + Nicotinate D-ribonucleotide <-> Deamino-NAD+ + Diphosphate  (cytosol)
   Genes: k141_84_163

73. 5'-nucleotidase (UMP) (NTD2pp), EC 3.1.3.5
   H2O + UMP -> Phosphate + Uridine  (periplasm)
   Genes: k141_91_29

74. 5'-nucleotidase (CMP) (NTD4), EC 3.1.3.5, 3.1.3.91
   CMP + H2O -> Cytidine + Phosphate  (cytosol)
   Genes: k141_61_30 or k141_69_6

75. ATP:cytidine 5'-phosphotransferase (CYTDK1), EC 2.7.1.213, 2.7.1.48
   ATP + Cytidine -> ADP + CMP + H+  (cytosol)
   Genes: k141_60_32 or k141_61_31

76. Cytidine kinase (GTP) (CYTDK2), EC 2.7.1.213, 2.7.1.48
   Cytidine + GTP -> CMP + GDP + H+  (cytosol)
   Genes: k141_60_32 or k141_61_31

77. 5'-nucleotidase (AMP) (NTD7), EC 3.1.3.5
   AMP + H2O -> Adenosine + Phosphate  (cytosol)
   Genes: k141_61_30 or k141_69_6

78. Adenosine deaminase (ADA), EC 3.5.4.4
   Adenosine + H2O + H+ -> Inosine + Ammonium  (cytosol)
   Genes: k141_37_36

79. Adenosine kinase (ADNK1), EC 2.7.1.20, 2.7.1.74
   Adenosine + ATP -> ADP + AMP + H+  (cytosol)
   Genes: k141_55_107 or k141_61_23

80. Nucleoside-triphosphatase (GTP) (NTP3), EC 3.6.1.15, 3.6.1.5, 3.6.5.1, 3.6.5.2, 3.6.5.3, 3.6.5.4, 3.6.5.5, 3.6.5.6
   GTP + H2O -> GDP + H+ + Phosphate  (cytosol)
   Genes: k141_49_168 or k141_49_283 or k141_4_3 or k141_54_6 or k141_76_60 or (k141_3_31 and k141_52_37 and k141_76_60)

81. Nucleoside triphosphate pyrophosphorylase (gtp) (NTPP2), EC 3.6.1.-, 3.6.1.8, 3.6.1.9
   GTP + H2O -> GMP + H+ + Diphosphate  (cytosol)
   Genes: k141_52_37 or k141_84_63

82. Nucleoside triphosphate pyrophosphorylase (atp) (NTPP6), EC 3.6.1.8, 3.6.1.9
   ATP + H2O -> AMP + H+ + Diphosphate  (cytosol)
   Genes: k141_84_63

83. Pyruvate kinase(2) (PYK2), EC 2.7.1.40
   H+ + Phosphoenolpyruvate + UDP -> Pyruvate + UTP  (cytosol)
   Genes: k141_39_32

84. Pyruvate kinase(3) (PYK3), EC 2.7.1.40
   GDP + H+ + Phosphoenolpyruvate -> GTP + Pyruvate  (cytosol)
   Genes: k141_39_32

85. Ribonucleoside-diphosphate reductase (ADP) (RNDR1), EC 1.17.4.1
   ADP + Reduced thioredoxin -> DADP + H2O + Oxidized thioredoxin  (cytosol)
   Genes: k141_45_45 or k141_49_29 or k141_52_13 or k141_84_36 or (k141_49_29 and k141_84_36)

86. Deoxyadenylate kinase (DADK), EC 2.7.4.11, 2.7.4.13, 2.7.4.3
   ATP + DAMP <-> ADP + DADP  (cytosol)
   Genes: k141_61_23

87. Nucleoside-diphosphate kinase (ATP:dADP) (NDPK8), EC 2.7.4.6
   ATP + DADP <-> ADP + DATP  (cytosol)
   Genes: k141_61_23

88. DATP amine hydrolysis (spontaneous) (DATPHs)
   DATP + H2O + H+ -> DITP(4-) + Ammonium  (cytosol)
   Genes: none (spontaneous)

89. Nucleoside triphosphate pyrophosphorylase (ditp) (NTPP10), EC 3.6.1.-, 3.6.1.66
   DITP(4-) + H2O -> DIMP C10H12N4O7P + H+ + Diphosphate  (cytosol)
   Genes: k141_52_37 or k141_84_63

90. 5'-nucleotidase (dIMP) (NTD12)
   DIMP C10H12N4O7P + H2O -> Deoxyinosine + Phosphate  (cytosol)
   Genes: k141_69_6

91. Nucleoside triphosphate pyrophosphorylase (datp) (NTPP5), EC 3.6.1.19, 3.6.1.9
   DATP + H2O -> DAMP + H+ + Diphosphate  (cytosol)
   Genes: k141_84_63

92. 5'-nucleotidase (dAMP) (NTD6), EC 3.1.3.5, 3.1.3.89
   DAMP + H2O -> Deoxyadenosine + Phosphate  (cytosol)
   Genes: k141_61_30 or k141_69_6

93. Deoxyadenosine deaminase (DADA), EC 3.5.4.4
   Deoxyadenosine + H2O + H+ -> Deoxyinosine + Ammonium  (cytosol)
   Genes: k141_37_36

94. Ribonucleoside-diphosphate reductase (GDP) (RNDR2), EC 1.17.4.1
   GDP + Reduced thioredoxin -> DGDP + H2O + Oxidized thioredoxin  (cytosol)
   Genes: k141_45_45 or k141_49_29 or k141_52_13 or k141_84_36 or (k141_49_29 and k141_84_36)

95. Deoxyguanylate kinase (dGMP:ATP) (DGK1), EC 2.7.4.12, 2.7.4.13, 2.7.4.8
   ATP + DGMP <-> ADP + DGDP  (cytosol)
   Genes: k141_29_7 or k141_84_162

96. Nucleoside-diphosphate kinase (ATP:dGDP) (NDPK5), EC 2.7.4.6
   ATP + DGDP <-> ADP + DGTP  (cytosol)
   Genes: k141_61_23

97. Nucleoside triphosphate pyrophosphorylase (dgtp) (NTPP1), EC 3.6.1.-, 3.6.1.19, 3.6.1.9
   DGTP + H2O -> DGMP + H+ + Diphosphate  (cytosol)
   Genes: k141_52_37 or k141_84_63

98. 5'-nucleotidase (dGMP) (NTD8), EC 3.1.3.5, 3.1.3.89
   DGMP + H2O -> Deoxyguanosine + Phosphate  (cytosol)
   Genes: k141_61_30 or k141_69_6

99. Ribonucleoside-diphosphate reductase (UDP) (RNDR4), EC 1.17.4.1
   Reduced thioredoxin + UDP -> DUDP + H2O + Oxidized thioredoxin  (cytosol)
   Genes: k141_45_45 or k141_49_29 or k141_52_13 or k141_84_36 or (k141_49_29 and k141_84_36)

100. Ribonucleoside triphosphate reductase  ATP (RNTR1), EC 1.17.4.2
   ATP + Reduced thioredoxin -> DATP + H2O + Oxidized thioredoxin  (cytosol)
   Genes: k141_45_45 or k141_84_36

101. Ribonucleoside triphosphate reductase  GTP (RNTR2), EC 1.17.4.2
   GTP + Reduced thioredoxin -> DGTP + H2O + Oxidized thioredoxin  (cytosol)
   Genes: k141_45_45 or k141_84_36

102. Ribonucleoside-triphosphate reductase (GTP) (flavodoxin) (RNTR2c)
   Flavodoxin (reduced) - obsolete + GTP -> DGTP + Flavodoxin (oxidized) - obsolete + H2O  (cytosol)

Genes: k141_91_29, k141_69_6, k141_37_36, k141_61_23, k141_84_162, k141_55_107, k141_28_2, k141_38_16, k141_39_37, k141_81_4, k141_76_93, k141_60_32, k141_61_31, k141_40_13, k141_49_269, k141_40_27, k141_29_7, k141_32_41, k141_48_48, k141_49_245, k141_49_214, k141_40_24, k141_84_23, k141_52_37, k141_84_63, k141_86_78, k141_35_28, k141_75_7, k141_84_163, k141_61_30, k141_49_168, k141_49_283, k141_4_3, k141_54_6, k141_76_60, k141_3_31, k141_69_52, k141_39_32, k141_45_45, k141_49_29, k141_52_13, k141_84_36, k141_55_122, k141_49_154, k141_49_282